Pathway: Teichoic acid biosynthesis - Yersinia pestis Pestoides F (biovar Antiqua)
KEGG pathway ypp00552
Organism: Yersinia pestis Pestoides F (biovar Antiqua) (Prokaryotes > Bacteria > Enterobacteria > Yersinia)
Genes are placed on KEGG's reference pathway by orthology. The organism may not use every step.
Class: Metabolism > Glycan biosynthesis and metabolism

## Reactions
  di-trans,poly-cis-Undecaprenyl diphosphate => di-trans,poly-cis-Undecaprenyl phosphate. di-trans,poly-cis-Undecaprenyl diphosphate + H2O <=> di-trans,poly-cis-Undecaprenyl phosphate + Orthophosphate (R05627, EC 3.6.1.27). Catalysed by undecaprenyl-diphosphatase: YPDSF_0433; undecaprenyl-diphosphatase: YPDSF_2372.
  UDP-N-acetyl-D-glucosamine + di-trans,poly-cis-Undecaprenyl phosphate => N-Acetyl-alpha-D-glucosaminyl-diphospho-ditrans,octacis-undecaprenol. UDP-N-acetyl-D-glucosamine + di-trans,poly-cis-Undecaprenyl phosphate <=> N-Acetyl-alpha-D-glucosaminyl-diphospho-ditrans,octacis-undecaprenol + UMP (R12859, EC 2.7.8.33). Catalysed by UDP-GlcNAc:undecaprenyl-phosphate/decaprenyl-phosphate GlcNAc-1-phosphate transferase: YPDSF_3484.
